Neisseria_gonorrhoeae_FA_1090_SEED_model (yw595/SEED), a genome-scale metabolic model of Neisseria gonorrhoeae FA 1090: subsystems with one or two reactions

- H2O + Inositol 4-phosphate -> Phosphate + H+ + L-Inositol in the cytosol. myo-Inositol 4-phosphate phosphahydrolase (EC 3.1.3.25), encoded by (peg.1501) or (peg.615).
- H2O + Inositol 3-phosphate -> Phosphate + H+ + L-Inositol in the cytosol. 1D-myo-Inositol 3-phosphate phosphahydrolase (EC 3.1.3.25), encoded by (peg.1501) or (peg.615).
Subsystem: Inositol catabolism

- NADH + H+ + Crotonyl-CoA -> NAD + Butyryl-CoA in the cytosol. Butanoyl-CoA:(acceptor) 2,3-oxidoreductase (EC 1.3.1.44), encoded by peg.291.
Subsystem: Butanol Biosynthesis

- H2O + Bactoprenyl diphosphate -> Phosphate + H+ + Undecaprenylphosphate in the cytosol. Undecaprenyl-diphosphate phosphohydrolase (EC 3.6.1.27), encoded by peg.1609.
Subsystem: Teichoic and lipoteichoic acids biosynthesis

- L-Serine -> NH3 + Pyruvate in the cytosol. L-serine ammonia-lyase (EC 4.3.1.15), encoded by peg.1320.
Subsystem: Pyruvate Alanine Serine Interconversions

- NAD + BDOH <-> NADH + H+ + ACTN in the cytosol. (R,R)-Butane-2,3-diol:NAD+ oxidoreductase (EC 1.1.1.4), encoded by peg.142.
- NAD + (S,S)-2,3-Butanediol <-> NADH + H+ + (S)-Acetoin in the cytosol. (S,S)-Butane-2,3-diol:NAD+ oxidoreductase (EC 1.1.1.76), encoded by peg.142.
Subsystem: Acetoin, butanediol metabolism

- ATP + CoA + H+ + Palmitate -> PPi + AMP + Palmitoyl-CoA in the cytosol. Palmitate:CoA ligase (AMP-forming) (EC 6.2.1.3), encoded by (peg.1072) or (peg.218).
Subsystem: n-Phenylalkanoic acid degradation

- 2-Oxoglutarate + L-Isoleucine <-> L-Glutamate + 3MOP in the cytosol. L-Isoleucine:2-oxoglutarate aminotransferase (EC 2.6.1.42), encoded by peg.1806.
- O2 + 2 2-Methylbutyryl-CoA -> 2 H2O + 2 Tiglyl-CoA in the cytosol. (S)-2-methylbutanoyl-CoA:oxygen 2,3-oxidoreductase (EC 1.3.99.2), encoded by peg.291.
Subsystem: Isoleucine degradation

- ATP + meso-2,6-Diaminopimelate + UDP-N-acetylmuramoyl-L-alanyl-D-glutamate -> ADP + Phosphate + H+ + UDP-N-acetylmuramoyl-L-alanyl-D-gamma-glutamyl-meso-2-6-diaminopimelate in the cytosol. UDP-N-acetylmuramoyl-L-alanyl-D-glutamate:meso-2,6- (EC 6.3.2.13), encoded by peg.1603.
Subsystem: Methicillin resistance in Staphylococci

- NADPH + H+ + Dihydrobiopterin <-> NADP + Tetrahydrobiopterin in the cytosol. NADPH:6,7-dihydropteridine oxidoreductase (EC 1.5.1.34), encoded by peg.733.
- NADH + H+ + Dihydrobiopterin <-> NAD + Tetrahydrobiopterin in the cytosol. NADH:6,7-dihydropteridine oxidoreductase (EC 1.5.1.34), encoded by peg.733.
Subsystem: Pterin biosynthesis

- ribose-5-phosphate <-> D-Ribulose5-phosphate in the cytosol. D-Ribose-5-phosphate ketol-isomerase (EC 5.3.1.6), encoded by peg.477.
Subsystem: D-ribose utilization

- Isopentenyldiphosphate + DMAPP -> PPi + Geranyldiphosphate in the cytosol. Dimethylallyl-diphosphate:isopentenyl-diphosphate (EC 2.5.1.10), encoded by (peg.1816) or (peg.1938).
- Isopentenyldiphosphate + Geranyldiphosphate -> PPi + Farnesyldiphosphate in the cytosol. Geranyl-diphosphate:isopentenyl-diphosphate geranyltrans-transferase (EC 2.5.1.10), encoded by (peg.1816) or (peg.1938).
Subsystem: Carotenoids

- NAD + D-Lactate <-> NADH + Pyruvate + H+ in the cytosol. (R)-Lactate:NAD+ oxidoreductase (EC 1.1.1.28), encoded by peg.1153.
Subsystem: Fermentations: Lactate

- NAD + 3-Hydroxyisobutyrate <-> NADH + H+ + 3-Oxo-2-methylpropanoate in the cytosol. 3-Hydroxy-2-methylpropanoate:NAD+ oxidoreductase (EC 1.1.1.31), encoded by peg.1305.
Subsystem: Valine degradation

- H2O + dUTP -> PPi + dUMP in the cytosol. dUTP nucleotidohydrolase (EC 3.6.1.23), encoded by peg.27.
Subsystem: Nudix proteins (nucleoside triphosphate hydrolases)

- ATP + H+ + Propionate <-> ADP + Propionyl phosphate in the cytosol. ATP:acetate phosphotransferase (EC 2.7.2.1), encoded by (peg.1571) or (peg.525).
Subsystem: Threonine anaerobic catabolism gene cluster

- UDP-glucose <-> UDP-galactose in the cytosol. UDPglucose 4-epimerase (EC 5.1.3.2), encoded by peg.1670.
Subsystem: N-linked Glycosylation in Bacteria

- 2-Oxoglutarate + phosphoserine <-> L-Glutamate + 3-Phosphonooxypyruvate in the cytosol. 3-Phosphoserine:2-oxoglutarate aminotransferase (EC 2.6.1.52), encoded by peg.1130.
- H2O + phosphoserine -> Phosphate + L-Serine + H+ in the cytosol. L-O-Phosphoserine phosphohydrolase (EC 3.1.3.3), encoded by (peg.1444) or (peg.174).
Subsystem: Serine Biosynthesis

- H2O + Inositol 1-phosphate -> Phosphate + H+ + L-Inositol in the cytosol. myo-Inositol 1-phosphate phosphahydrolase (EC 3.1.3.25), encoded by (peg.1501) or (peg.615).
Subsystem: Di-Inositol-Phosphate biosynthesis

- 2-Oxoglutarate + L-Leucine <-> L-Glutamate + 4MOP in the cytosol. L-Leucine:2-oxoglutarate aminotransferase (EC 2.6.1.6), encoded by peg.1806.
Subsystem: Leucine Degradation and HMG-CoA Metabolism

- 2 H2O2 -> 2 H2O + O2 in the cytosol. hydrogen-peroxide:hydrogen-peroxide oxidoreductase (EC 1.11.1.21, 1.11.1.6), encoded by peg.1315.
Subsystem: Protection from Reactive Oxygen Species

- H+ + Prephenate -> H2O + CO2 + Phenylpyruvate in the cytosol. Prephenate hydro-lyase (decarboxylating) (EC 4.2.1.91), encoded by peg.1527.
Subsystem: Phenylalanine synthesis

- ATP + GLCN <-> ADP + 6-Phospho-D-gluconate in the cytosol. ATP:D-Gluconate 6-phosphotransferase (EC 2.7.1.12), encoded by peg.2001.
Subsystem: D-gluconate and ketogluconates metabolism

- ATP + 5-Formyltetrahydrofolate -> ADP + Phosphate + 5-10-Methenyltetrahydrofolate in the cytosol. 5-Formyltetrahydrofolate cyclo-ligase (ADP-forming) (EC 6.3.3.2), encoded by peg.1833.
Subsystem: One-carbon metabolism by tetrahydropterines

- NADP + Glycerol-3-phosphate <-> NADPH + H+ + Glycerone-phosphate in the cytosol. sn-Glycerol-3-phosphate:NADP+ 2-oxidoreductase (EC 1.1.1.94), encoded by peg.1911.
- NAD + Glycerol-3-phosphate <-> NADH + H+ + Glycerone-phosphate in the cytosol. sn-Glycerol-3-phosphate:NAD+ 2-oxidoreductase (EC 1.1.1.8), encoded by peg.1911.
Subsystem: Glycerol and Glycerol-3-phosphate Uptake and Utilization

- ATP + Glycine + gamma-Glutamylcysteine -> ADP + Phosphate + GSH + H+ in the cytosol. gamma-L-Glutamyl-L-cysteine:glycine ligase (ADP-forming) (EC 6.3.2.3), encoded by peg.1076.
Subsystem: Glutathione synthesis

- 2 Cytochrome c3+ + D-Lactate <-> Pyruvate + 2 H+ + 2 Cytochrome c2+ in the cytosol. (R)-Lactate:ferricytochrome-c 2-oxidoreductase (EC 1.1.2.4), encoded by peg.295.
- 2 Cytochrome c3+ + L-Lactate <-> Pyruvate + 2 H+ + 2 Cytochrome c2+ in the cytosol. (S)-Lactate:ferricytochrome-c 2-oxidoreductase (EC 1.1.2.3), encoded by peg.513.
Subsystem: Respiratory dehydrogenases 1

- NAD + Glycerol <-> NADH + H+ + D-Glyceraldehyde in the cytosol. Glycerol:NAD+ oxidoreductase (EC 1.1.1.2), encoded by (peg.1420) or (peg.740).
Subsystem: Glycerolipid and Glycerophospholipid Metabolism in Bacteria

- Sedoheptulose 1,7-bisphosphate <-> Glycerone-phosphate + D-Erythrose4-phosphate in the cytosol. Sedoheptulose 1,7-bisphosphate D-glyceraldehyde-3-phosphate-lyase (EC 4.1.2.13), encoded by peg.646.
Subsystem: Calvin-Benson cycle

- Phosphate + H+ + Propionyl-CoA <-> CoA + Propionyl phosphate in the cytosol. acetyl-CoA:phosphate acetyltransferase (EC 2.3.1.8), encoded by peg.253.
Subsystem: Propanediol utilization

- S-Adenosyl-L-methionine + Demethylphylloquinone -> S-Adenosyl-homocysteine + H+ + Vitamin K1 in the cytosol. rxn04674 (EC 2.1.1.-), encoded by peg.539.
Subsystem: Menaquinone and Phylloquinone Biosynthesis

- Uracil + ribose-5-phosphate <-> H2O + Pseudouridine 5'-phosphate in the cytosol. Uracil hydro-lyase (adding D-ribose 5-phosphate) (EC 4.2.1.70), encoded by (peg.1349 and peg.432 and peg.444 and peg.557) or (peg.1394 and peg.516) or (peg.516 and peg.734).
Subsystem: tRNA processing

- ATP + L-Glutamate + H+ + tRNA-Glu -> PPi + AMP + L-Glutamyl-tRNA-Glu in the cytosol. L-Glutamate:tRNA(Glu) ligase (AMP-forming) (EC 6.1.1.24), encoded by peg.1742.
Subsystem: Glu-tRNA(Gln) transamidation

- NADP + H+ + Reducedferredoxin <-> NADPH + Oxidizedferredoxin in the cytosol. Ferredoxin:NADP+ oxidoreductase (EC 1.18.1.2), encoded by (peg.678) or (peg.808).
Subsystem: Inorganic Sulfur Assimilation

- H2O + 2-Phosphoglycolate -> Phosphate + H+ + Glycolate in the cytosol. 2-Phosphoglycolate phosphohydrolase (EC 3.1.3.18), encoded by peg.1234.
Subsystem: Glycolate, glyoxylate interconversions

- 4-Hydroxy-2-oxoglutarate <-> Pyruvate + Glyoxalate in the cytosol. 4-Hydroxy-2-oxoglutarate glyoxylate-lyase (EC 4.1.3.16), encoded by peg.742.
Subsystem: Glyoxylate bypass

- H2O + 6-phospho-D-glucono-1-5-lactone <-> H+ + 6-Phospho-D-gluconate in the cytosol. 6-Phospho-D-glucono-1,5-lactone lactonohydrolase (EC 3.1.1.31), encoded by peg.745.
Subsystem: Entner-Doudoroff Pathway

- O2 + 4 H+ + 4 Cytochrome c2+ <-> 2 H2O + 4 Cytochrome c3+ in the cytosol. Ferrocytochrome-c:oxygen oxidoreductase (EC 1.9.3.1), encoded by peg.565 and peg.566 and peg.567 and peg.629.
Subsystem: Terminal cytochrome C oxidases

- H2O + (R)-S-Lactoylglutathione -> GSH + H+ + D-Lactate in the cytosol. S-(2-Hydroxyacyl)glutathione hydrolase (EC 3.1.2.6), encoded by peg.1046.
Subsystem: Methylglyoxal Metabolism

- Chorismate -> Prephenate in the cytosol. Chorismate pyruvatemutase (EC 5.4.99.5), encoded by peg.1263 and peg.1527.
Subsystem: Chorismate Synthesis